Folate transport and metabolism - Rhodopseudomonas palustris BisA53
KEGG pathway rpe04981
Organism: Rhodopseudomonas palustris BisA53 (Prokaryotes > Bacteria > Alphaproteobacteria > Rhodopseudomonas)
The steps and any description are KEGG's general ones. This genome's genes are matched to them by orthology.
Class: Organismal Systems > Digestive system

[Genes]
* RPE_4775: 5-formyltetrahydrofolate cyclo-ligase [K01934; EC 6.3.3.2]
* RPE_2177: dihydrofolate reductase [K00287; EC 1.5.1.3]
* RPE_2808: serine hydroxymethyltransferase [K00600; EC 2.1.2.1]
* RPE_2149: thymidylate synthase [K00560; EC 2.1.1.45]
* RPE_2150: thymidylate synthase [K00560; EC 2.1.1.45]
* RPE_3773: methionine synthase (B12-dependent) [K00548; EC 2.1.1.13]
